SRR9220442.asm1 (Gibbons-Lab/2021_microbiome_course_data): Lysine metabolism
Organism: an organism or community that the file does not name
4 reactions and 3 genes.
The model file names no subsystems; reactions are grouped by the subsystem or pathway that their identifiers have in BiGG, VMH, KEGG or MetaCyc, so a group may be only a fragment of its pathway.

1. L-aminoadipate-semialdehyde dehydrogenase (NADH), EC 1.2.1.31
   L 2 Aminoadipate 6 semialdehyde + H2O + NAD+ -> L 2 Aminoadipate + 2 H+ + NADH  (cytosol)

2. 2 aminoadipate transaminase, EC 2.6.1.39
   2 Oxoadipate + L-Glutamate <-> L 2 Aminoadipate + 2-Oxoglutarate  (cytosol)
   Genes: k141_11_260 or k141_17_411

3. Glutaryl-CoA synthetase, EC 6.2.1.6
   ATP + CoA + Glutarate -> ADP + Glutaryl-CoA mitochondria + Phosphate  (cytosol)
   Genes: k141_17_442

4. Glutaryl CoAdihydrolipoamide S succinyltransferase, EC 2.3.1.61
   S-Glutaryldihydrolipoamide + CoA <-> Dihydrolipoamide + Glutaryl-CoA mitochondria  (cytosol)

Genes: k141_11_260, k141_17_411, k141_17_442